One subsystem of 2702.455 (emmamglass/bacterialvaginosis_interactions), a genome-scale metabolic model of Gardnerella vaginalis: 5 reactions and 2 genes.
The model file names no subsystems; reactions are grouped by the subsystem or pathway that their identifiers have in BiGG, VMH, KEGG or MetaCyc, so a group may be only a fragment of its pathway.
The model names genes by KEGG entries, such as vir:X953_15095. These are probably homologs, not this organism's own genes.

1. Sulfatide sulfohydrolase, EC 3.1.6.1, 3.1.6.8
   Sulfatide + H2O <-> Cerebroside + Sulfate + H+  (cytosol)
   Genes: vir:X953_15095

2. Acylneuraminyl hydrolase, EC 3.2.1.18
   5-acetamido-3,5-dideoxy-D-glycero-beta-D-galacto-non-2-ulopyranosonate + Cerebroside <-> GM4 + H2O  (cytosol)
   Genes: gvh:HMPREF9231_0063

3. ATP:sphinganine 1-phosphotransferase, EC 2.7.1.91
   Sphinganine + ATP <-> ADP + H+ + Sphinganine 1-phosphate  (cytosol)

4. Palmitoyl-CoA:L-serine C-palmitoyltransferase (decarboxylating), EC 2.3.1.50
   L-Serine + H+ + Palmitoyl-CoA <-> 3-Dehydrosphinganine + CoA + CO2  (cytosol)

5. Sphinganine:NADP+ 3-oxidoreductase, EC 1.1.1.102
   NADP + Sphinganine <-> NADPH + H+ + 3-Dehydrosphinganine  (cytosol)

Genes: vir:X953_15095, gvh:HMPREF9231_0063

Subsystem: Sphingolipid metabolism